Pathway: Microbial metabolism in diverse environments - Sphingobacterium sp. B29 (part 2 of 2)
KEGG pathway sphn01120
Organism: Sphingobacterium sp. B29 (Prokaryotes > Bacteria > Bacteroidota > Sphingobacterium)
Genes are placed on KEGG's reference pathway by orthology. The organism may not use every step.

## Further reactions
- Succinate semialdehyde <=> Succinate. Succinate semialdehyde + NAD+ + H2O <=> Succinate + NADH + H+ (R00713, EC 1.2.1.16). Catalysed by succinate-semialdehyde dehydrogenase / glutarate-semialdehyde dehydrogenase: gabD.
- Succinate semialdehyde <=> Succinate. Succinate semialdehyde + NADP+ + H2O <=> Succinate + NADPH + H+ (R00714, EC 1.2.1.16, 1.2.1.79). Catalysed by succinate-semialdehyde dehydrogenase / glutarate-semialdehyde dehydrogenase: gabD.
- L-Glutamate <=> L-Glutamine. 2 L-Glutamate + NADP+ <=> L-Glutamine + 2-Oxoglutarate + NADPH + H+ (R00114, EC 1.4.1.13). Catalysed by glutamate synthase (NADPH) large chain: BV902_05345; glutamate synthase (NADPH) small chain: gltD.
- 2-Oxoglutarate <=> Succinyl-CoA. 2-Oxoglutarate + CoA + NAD+ <=> Succinyl-CoA + CO2 + NADH + H+ (R08549, EC 1.2.1.105). Catalysed by 2-oxoglutarate dehydrogenase E1 component: BV902_24120; dihydrolipoyl dehydrogenase: BV902_05470, BV902_05485, BV902_22315; 2-oxoglutarate dehydrogenase E2 component (dihydrolipoamide succinyltransferase): BV902_06700, BV902_24125.
- L-Glutamate <=> L-Glutamyl-tRNA(Glu). tRNA(Glu) + L-Glutamate + ATP <=> L-Glutamyl-tRNA(Glu) + Diphosphate + AMP (R05578, EC 6.1.1.17). Catalysed by glutamyl-tRNA synthetase: BV902_26565.
- L-Glutamyl-tRNA(Glu) <=> (S)-4-Amino-5-oxopentanoate. L-Glutamyl-tRNA(Glu) + NADPH + H+ <=> (S)-4-Amino-5-oxopentanoate + tRNA(Glu) + NADP+ (R04109, EC 1.2.1.70). Catalysed by glutamyl-tRNA reductase: BV902_04390.
- (S)-4-Amino-5-oxopentanoate <=> 5-Aminolevulinate. 5-Aminolevulinate <=> (S)-4-Amino-5-oxopentanoate (R02272, EC 5.4.3.8). Catalysed by glutamate-1-semialdehyde 2,1-aminomutase: BV902_04370, BV902_10615.
- 5-Aminolevulinate <=> Porphobilinogen. 2 5-Aminolevulinate <=> Porphobilinogen + 2 H2O (R00036, EC 4.2.1.24). Catalysed by porphobilinogen synthase: BV902_04380.
- Porphobilinogen <=> Hydroxymethylbilane. 4 Porphobilinogen + H2O <=> Hydroxymethylbilane + 4 Ammonia (R00084, EC 2.5.1.61). Catalysed by hydroxymethylbilane synthase: BV902_04385.
- Hydroxymethylbilane <=> Uroporphyrinogen III. Hydroxymethylbilane <=> Uroporphyrinogen III + H2O (R03165, EC 4.2.1.75). Catalysed by uroporphyrinogen-III synthase: BV902_26475.
- Uroporphyrinogen III <=> Precorrin 2. 2 S-Adenosyl-L-methionine + Uroporphyrinogen III <=> 2 S-Adenosyl-L-homocysteine + Precorrin 2 (R03194, EC 2.1.1.107). Catalysed by uroporphyrin-III C-methyltransferase: BV902_08455, BV902_14880.
- 3-Phospho-D-glycerate <=> 3-Phosphonooxypyruvate. 3-Phospho-D-glycerate + NAD+ <=> 3-Phosphonooxypyruvate + NADH + H+ (R01513, EC 1.1.1.95). Catalysed by D-3-phosphoglycerate dehydrogenase / 2-oxoglutarate reductase: BV902_00840, BV902_11110, BV902_25335, BV902_26970.
- D-Glyceraldehyde 3-phosphate <=> 3-Phospho-D-glycerate. D-Glyceraldehyde 3-phosphate + NADP+ + H2O <=> 3-Phospho-D-glycerate + NADPH + H+ (R01058, EC 1.2.1.9). Catalysed by glyceraldehyde-3-phosphate dehydrogenase (NADP+): BV902_00280.
- Glycerone phosphate <=> Methylglyoxal. Glycerone phosphate <=> Methylglyoxal + Orthophosphate (R01016, EC 4.2.3.3). Catalysed by methylglyoxal synthase: BV902_15805.
- D-Ribose 5-phosphate <=> 5-Phospho-alpha-D-ribose 1-diphosphate. ATP + D-Ribose 5-phosphate <=> AMP + 5-Phospho-alpha-D-ribose 1-diphosphate (R01049, EC 2.7.6.1). Catalysed by ribose-phosphate pyrophosphokinase: BV902_10665, BV902_24980.
- L-Serine <=> O-Acetyl-L-serine. L-Serine + Acetyl-CoA <=> O-Acetyl-L-serine + CoA (R00586, EC 2.3.1.30). Catalysed by serine O-acetyltransferase: BV902_06410.
- Hydrogen sulfide + O-Acetyl-L-serine <=> Acetate + L-Cysteine. O-Acetyl-L-serine + Hydrogen sulfide <=> L-Cysteine + Acetate (R00897, EC 2.5.1.47). Catalysed by cysteine synthase: BV902_11225.
- L-Serine <=> 5,10-Methylenetetrahydromethanopterin. L-Serine + 5,6,7,8-Tetrahydromethanopterin <=> 5,10-Methylenetetrahydromethanopterin + Glycine + H2O (R09099, EC 2.1.2.1). Catalysed by glycine hydroxymethyltransferase: glyA.
- 2-Phospho-D-glycerate <=> 3-Phospho-D-glycerate (R01518, EC 5.4.2.12). Catalysed by 2,3-bisphosphoglycerate-independent phosphoglycerate mutase: BV902_22650.
- alpha-D-Glucose 6-phosphate <=> beta-D-Fructose 6-phosphate (R02740, EC 5.3.1.9). Catalysed by glucose-6-phosphate isomerase: BV902_01775.
- Homogentisate <=> 4-Maleylacetoacetate. Homogentisate + Oxygen <=> 4-Maleylacetoacetate (R02519, EC 1.13.11.5). Catalysed by homogentisate 1,2-dioxygenase: BV902_09995.
- 4-Hydroxybenzoate <=> Phenol. 4-Hydroxybenzoate <=> Phenol + CO2 (R01238, EC 4.1.1.61). Catalysed by flavin prenyltransferase: BV902_19395.
- D-Gluconic acid <=> 6-Phospho-D-gluconate. ATP + D-Gluconic acid <=> ADP + 6-Phospho-D-gluconate (R01737, EC 2.7.1.12). Catalysed by gluconokinase: BV902_03710.
- 2-Dehydro-3-deoxy-D-gluconate <=> (4S)-4,6-Dihydroxy-2,5-dioxohexanoate. 2-Dehydro-3-deoxy-D-gluconate + NAD+ <=> (4S)-4,6-Dihydroxy-2,5-dioxohexanoate + NADH + H+ (R01542, EC 1.1.1.127). Catalysed by 2-dehydro-3-deoxy-D-gluconate 5-dehydrogenase: BV902_01360.
- L-Aspartate 4-semialdehyde <=> (2S,4S)-4-Hydroxy-2,3,4,5-tetrahydrodipicolinate. L-Aspartate 4-semialdehyde + Pyruvate <=> (2S,4S)-4-Hydroxy-2,3,4,5-tetrahydrodipicolinate + H2O (R10147, EC 4.3.3.7). Catalysed by 4-hydroxy-tetrahydrodipicolinate synthase: BV902_23420.
- 3-Hydroxypimeloyl-CoA <=> 3-Oxopimeloyl-CoA. 3-Hydroxypimeloyl-CoA + NAD+ <=> 3-Oxopimeloyl-CoA + NADH + H+ (R05305, EC 1.1.1.35). Catalysed by 3-hydroxyacyl-CoA dehydrogenase / enoyl-CoA hydratase / 3-hydroxybutyryl-CoA epimerase: BV902_18265; 3-hydroxyacyl-CoA dehydrogenase: BV902_26335.
- 3-Oxopimeloyl-CoA <=> Glutaryl-CoA. 3-Oxopimeloyl-CoA + CoA <=> Glutaryl-CoA + Acetyl-CoA (R05586, EC 2.3.1.16). Catalysed by acetyl-CoA acyltransferase: BV902_26330.
- 5-Hydroxyisourate <=> 5-Hydroxy-2-oxo-4-ureido-2,5-dihydro-1H-imidazole-5-carboxylate. 5-Hydroxyisourate + H2O <=> 5-Hydroxy-2-oxo-4-ureido-2,5-dihydro-1H-imidazole-5-carboxylate (R06601, EC 3.5.2.17). Catalysed by 5-hydroxyisourate hydrolase: BV902_21320.
- Urea <=> HCO3- + Ammonia. Urea + 2 H2O <=> HCO3- + 2 Ammonia (R13420, EC 3.5.1.5). Catalysed by urease subunit alpha: BV902_03525, BV902_19920; urease subunit beta: BV902_03520, BV902_19925; urease subunit gamma: BV902_03515, BV902_19930.
- Ammonia <=> L-Glutamine. ATP + L-Glutamate + Ammonia <=> ADP + Orthophosphate + L-Glutamine (R00253, EC 6.3.1.2). Catalysed by glutamine synthetase: BV902_15045, BV902_18325.
- 3'-Phosphoadenylyl sulfate <=> Adenylyl sulfate. 3'-Phosphoadenylyl sulfate + H2O <=> Adenylyl sulfate + Orthophosphate (R00508, EC 3.1.3.7). Catalysed by bifunctional oligoribonuclease and PAP phosphatase NrnA: BV902_24880.
- Thiosulfate <=> Sulfite. Thiosulfate + Cyanide ion <=> Sulfite + Thiocyanate (R01931, EC 2.8.1.1). Catalysed by thiosulfate/3-mercaptopyruvate sulfurtransferase: BV902_06930.
- UDP-glucose <=> UDP-glucuronate. UDP-glucose + H2O + 2 NAD+ <=> UDP-glucuronate + 2 NADH + 2 H+ (R00286, EC 1.1.1.22). Catalysed by UDPglucose 6-dehydrogenase: BV902_02190.
- O-Phospho-L-serine <=> L-Serine. O-Phospho-L-serine + H2O <=> L-Serine + Orthophosphate (R00582, EC 3.1.3.3). Catalysed by phosphoserine phosphatase: BV902_13530.
- (R)-Lactate <=> Pyruvate. (R)-Lactate + NAD+ <=> Pyruvate + NADH + H+ (R00704, EC 1.1.1.28). Catalysed by D-lactate dehydrogenase: BV902_15580.
- Ethanol <=> Acetaldehyde. Ethanol + NADP+ <=> Acetaldehyde + NADPH + H+ (R00746, EC 1.1.1.2). Catalysed by alcohol dehydrogenase (NADP+): BV902_16125, BV902_18430.
- Ethanol <=> Acetaldehyde. Ethanol + NAD+ <=> Acetaldehyde + NADH + H+ (R00754, EC 1.1.1.1). Catalysed by alcohol dehydrogenase, propanol-preferring: BV902_22040.
- D-Fructose 1-phosphate <=> Glycerone phosphate. D-Fructose 1-phosphate <=> Glycerone phosphate + D-Glyceraldehyde (R02568, EC 4.1.2.13). Catalysed by fructose-bisphosphate aldolase, class II: BV902_23770; fructose-bisphosphate aldolase, class I: BV902_07060.
- D-Glucose 1-phosphate <=> alpha-D-Glucose. D-Glucose 1-phosphate + H2O <=> alpha-D-Glucose + Orthophosphate (R00947, EC 3.1.3.10). Catalysed by glucose-1-phosphatase: BV902_22910.
- alpha-D-Glucose <=> beta-D-Glucose (R01602, EC 5.1.3.3). Catalysed by aldose 1-epimerase: BV902_04430, BV902_20080, BV902_25870.
- D-Glucono-1,5-lactone <=> D-Gluconic acid. D-Glucono-1,5-lactone + H2O <=> D-Gluconic acid (R01519, EC 3.1.1.17). Catalysed by gluconolactonase: BV902_10610, BV902_16770.
- beta-D-Glucose <=> beta-D-Glucose 6-phosphate. ATP + beta-D-Glucose <=> ADP + beta-D-Glucose 6-phosphate (R01600, EC 2.7.1.2). Catalysed by glucokinase: BV902_21955.
- alpha-D-Glucose <=> alpha-D-Glucose 6-phosphate. ATP + alpha-D-Glucose <=> ADP + alpha-D-Glucose 6-phosphate (R01786, EC 2.7.1.2). Catalysed by glucokinase: BV902_21955.
- D-Glucose 1-phosphate <=> alpha-D-Glucose 6-phosphate (R00959, EC 5.4.2.2). Catalysed by phosphoglucomutase: BV902_01565, BV902_02275.
- Butanoyl-CoA <=> Crotonoyl-CoA. Butanoyl-CoA + NAD+ <=> Crotonoyl-CoA + NADH + H+ (R01171, EC 1.3.1.44). Catalysed by enoyl-[acyl-carrier protein] reductase / trans-2-enoyl-CoA reductase (NAD+): BV902_15865.
- myo-Inositol <=> 2,4,6/3,5-Pentahydroxycyclohexanone. myo-Inositol + NAD+ <=> 2,4,6/3,5-Pentahydroxycyclohexanone + NADH + H+ (R01183, EC 1.1.1.18). Catalysed by myo-inositol 2-dehydrogenase / D-chiro-inositol 1-dehydrogenase: BV902_16610.
- Benzoyl phosphate <=> Benzoate. Benzoyl phosphate + H2O <=> Benzoate + Orthophosphate (R01421, EC 3.6.1.7). Catalysed by acylphosphatase: BV902_03665.
- D-Glucuronate <=> D-Fructuronate (R01482, EC 5.3.1.12). Catalysed by glucuronate isomerase: BV902_00260.
- Pyridoxamine <=> Pyridoxal. Pyridoxamine + H2O + Oxygen <=> Pyridoxal + Ammonia + Hydrogen peroxide (R01710, EC 1.4.3.5). Catalysed by pyridoxamine 5'-phosphate oxidase: BV902_14715.
- Pyridoxine <=> Pyridoxal. Pyridoxine + Oxygen <=> Pyridoxal + Hydrogen peroxide (R01711, EC 1.4.3.5). Catalysed by pyridoxamine 5'-phosphate oxidase: BV902_14715.
- L-Homoserine <=> O-Phospho-L-homoserine. ATP + L-Homoserine <=> ADP + O-Phospho-L-homoserine (R01771, EC 2.7.1.39). Catalysed by homoserine kinase: BV902_24400.
- O-Phospho-L-homoserine <=> L-Threonine. O-Phospho-L-homoserine + H2O <=> L-Threonine + Orthophosphate (R01466, EC 4.2.3.1). Catalysed by threonine synthase: BV902_24395.
- L-Threonine <=> Glycine. L-Threonine <=> Glycine + Acetaldehyde (R00751, EC 4.1.2.48). Catalysed by threonine aldolase: BV902_15555.
- L-Homoserine <=> O-Succinyl-L-homoserine. Succinyl-CoA + L-Homoserine <=> CoA + O-Succinyl-L-homoserine (R01777, EC 2.3.1.46). Catalysed by homoserine O-acetyltransferase/O-succinyltransferase: BV902_18345; homoserine O-succinyltransferase/O-acetyltransferase: BV902_15245.
- Pectin <=> Pectate. Pectin + n H2O <=> n Methanol + Pectate (R02362, EC 3.1.1.11). Catalysed by pectinesterase: BV902_00230, BV902_10885, BV902_10930.
- L-Rhamnose <=> L-Rhamnulose (R02437, EC 5.3.1.14). Catalysed by L-rhamnose isomerase / sugar isomerase: BV902_25600.
- 2,4-Diketo-3-deoxy-L-fuconate <=> (S)-Lactate. 2,4-Diketo-3-deoxy-L-fuconate + H2O <=> (S)-Lactate + Pyruvate (R10691, EC 3.7.1.26). Catalysed by 2,4-didehydro-3-deoxy-L-rhamnonate hydrolase: BV902_16425, BV902_22840.
- epsilon-Caprolactone <=> 6-Hydroxyhexanoic acid. epsilon-Caprolactone + H2O <=> 6-Hydroxyhexanoic acid (R03751, EC 3.1.1.17). Catalysed by gluconolactonase: BV902_10610, BV902_16770.
- LL-2,6-Diaminoheptanedioate <=> meso-2,6-Diaminoheptanedioate (R02735, EC 5.1.1.7). Catalysed by diaminopimelate epimerase: BV902_26540.
- meso-2,6-Diaminoheptanedioate <=> L-Lysine. meso-2,6-Diaminoheptanedioate <=> L-Lysine + CO2 (R00451, EC 4.1.1.20). Catalysed by diaminopimelate decarboxylase: BV902_11120.
- D-Allose 6-phosphate <=> D-Allulose 6-phosphate (R09030, EC 5.3.1.6). Catalysed by ribose 5-phosphate isomerase B: BV902_05810.
- 3-Hydroxy-3-(4-methylpent-3-en-1-yl)glutaryl-CoA <=> 7-Methyl-3-oxo-6-octenoyl-CoA. 3-Hydroxy-3-(4-methylpent-3-en-1-yl)glutaryl-CoA <=> 7-Methyl-3-oxo-6-octenoyl-CoA + Acetate (R08090, EC 4.1.3.4). Catalysed by hydroxymethylglutaryl-CoA lyase: BV902_19460.
- 7-Methyl-3-oxo-6-octenoyl-CoA <=> 5-Methylhex-4-enoyl-CoA + Acetyl-CoA. 7-Methyl-3-oxo-6-octenoyl-CoA + CoA <=> 5-Methylhex-4-enoyl-CoA + Acetyl-CoA (R08091, EC 2.3.1.16). Catalysed by acetyl-CoA acyltransferase: BV902_26330.
- (2E)-5-Methylhexa-2,4-dienoyl-CoA <=> 3-Hydroxy-5-methylhex-4-enoyl-CoA. (2E)-5-Methylhexa-2,4-dienoyl-CoA + H2O <=> 3-Hydroxy-5-methylhex-4-enoyl-CoA (R08093, EC 4.2.1.17). Catalysed by 3-hydroxyacyl-CoA dehydrogenase / enoyl-CoA hydratase / 3-hydroxybutyryl-CoA epimerase: BV902_18265.
- 3-Hydroxy-5-methylhex-4-enoyl-CoA <=> 5-Methyl-3-oxo-4-hexenoyl-CoA. 3-Hydroxy-5-methylhex-4-enoyl-CoA + NAD+ <=> 5-Methyl-3-oxo-4-hexenoyl-CoA + NADH + H+ (R08094, EC 1.1.1.35). Catalysed by 3-hydroxyacyl-CoA dehydrogenase: BV902_22405; 3-hydroxyacyl-CoA dehydrogenase / enoyl-CoA hydratase / 3-hydroxybutyryl-CoA epimerase: BV902_18265.
- 5-Methyl-3-oxo-4-hexenoyl-CoA <=> 3-Methylcrotonyl-CoA. 5-Methyl-3-oxo-4-hexenoyl-CoA + CoA <=> 3-Methylcrotonyl-CoA + Acetyl-CoA (R08095, EC 2.3.1.16). Catalysed by acetyl-CoA acyltransferase: BV902_26330.
- O-Phospho-L-serine <=> 3-Phosphonooxypyruvate. O-Phospho-L-serine + 2-Oxoglutarate <=> 3-Phosphonooxypyruvate + L-Glutamate (R04173, EC 2.6.1.52). Catalysed by phosphoserine aminotransferase: BV902_11105.
- 2,3,4,5-Tetrahydrodipicolinate <=> (2S,4S)-4-Hydroxy-2,3,4,5-tetrahydrodipicolinate. 2,3,4,5-Tetrahydrodipicolinate + NAD+ + H2O <=> (2S,4S)-4-Hydroxy-2,3,4,5-tetrahydrodipicolinate + NADH + H+ (R04198, EC 1.17.1.8). Catalysed by 4-hydroxy-tetrahydrodipicolinate reductase: BV902_14300, BV902_26610.
- 2,3,4,5-Tetrahydrodipicolinate <=> (2S,4S)-4-Hydroxy-2,3,4,5-tetrahydrodipicolinate. 2,3,4,5-Tetrahydrodipicolinate + NADP+ + H2O <=> (2S,4S)-4-Hydroxy-2,3,4,5-tetrahydrodipicolinate + NADPH + H+ (R04199, EC 1.17.1.8). Catalysed by 4-hydroxy-tetrahydrodipicolinate reductase: BV902_14300, BV902_26610.
- 2,3,4,5-Tetrahydrodipicolinate <=> N-Succinyl-2-L-amino-6-oxoheptanedioate. Succinyl-CoA + 2,3,4,5-Tetrahydrodipicolinate + H2O <=> CoA + N-Succinyl-2-L-amino-6-oxoheptanedioate (R04365, EC 2.3.1.117). Catalysed by 2,3,4,5-tetrahydropyridine-2,6-dicarboxylate N-succinyltransferase: BV902_03325.
- N-Succinyl-LL-2,6-diaminoheptanedioate <=> N-Succinyl-2-L-amino-6-oxoheptanedioate. N-Succinyl-LL-2,6-diaminoheptanedioate + 2-Oxoglutarate <=> N-Succinyl-2-L-amino-6-oxoheptanedioate + L-Glutamate (R04475, EC 2.6.1.17). Catalysed by acetylornithine/N-succinyldiaminopimelate aminotransferase: BV902_04105, BV902_06495.
- Chloroacetaldehyde <=> Chloroacetic acid. Chloroacetaldehyde + NAD+ + H2O <=> Chloroacetic acid + NADH + H+ (R05286, EC 1.2.1.3). Catalysed by aldehyde dehydrogenase (NAD+): BV902_16980.
- trans-3-Chloro-2-propene-1-ol <=> trans-3-Chloroallyl aldehyde. trans-3-Chloro-2-propene-1-ol + NAD+ <=> trans-3-Chloroallyl aldehyde + NADH + H+ (R05233, EC 1.1.1.1). Catalysed by alcohol dehydrogenase, propanol-preferring: BV902_22040.
- trans-3-Chloroallyl aldehyde <=> trans-3-Chloroacrylic acid. trans-3-Chloroallyl aldehyde + H2O <=> trans-3-Chloroacrylic acid + 2 H+ (R05237, EC 1.2.1.3). Catalysed by aldehyde dehydrogenase (NAD+): BV902_16980.
- cis-3-Chloro-2-propene-1-ol <=> cis-3-Chloroallyl aldehyde. cis-3-Chloro-2-propene-1-ol + NAD+ <=> cis-3-Chloroallyl aldehyde + NADH + H+ (R05234, EC 1.1.1.1). Catalysed by alcohol dehydrogenase, propanol-preferring: BV902_22040.
- cis-3-Chloroallyl aldehyde <=> cis-3-Chloroacrylic acid. cis-3-Chloroallyl aldehyde + H2O <=> cis-3-Chloroacrylic acid + 2 H+ (R05238, EC 1.2.1.3). Catalysed by aldehyde dehydrogenase (NAD+): BV902_16980.
- Benzoylacetyl-CoA <=> Benzoyl-CoA. Benzoylacetyl-CoA + CoA <=> Benzoyl-CoA + Acetyl-CoA (R05506, EC 2.3.1.16). Catalysed by acetyl-CoA acyltransferase: BV902_26330.
- D-Mannonate <=> 2-Dehydro-3-deoxy-D-gluconate. D-Mannonate <=> 2-Dehydro-3-deoxy-D-gluconate + H2O (R05606, EC 4.2.1.8). Catalysed by mannonate dehydratase: BV902_09455.
- 1-Hydroxymethylnaphthalene <=> 1-Naphthaldehyde. 1-Hydroxymethylnaphthalene + NAD+ <=> 1-Naphthaldehyde + NADH + H+ (R06917, EC 1.1.1.1). Catalysed by alcohol dehydrogenase, propanol-preferring: BV902_22040.
- (2-Naphthyl)methanol <=> 2-Naphthaldehyde. (2-Naphthyl)methanol + NAD+ <=> 2-Naphthaldehyde + NADH + H+ (R06927, EC 1.1.1.1). Catalysed by alcohol dehydrogenase, propanol-preferring: BV902_22040.
- Trinitrotoluene <=> 4-Hydroxylamino-2,6-dinitrotoluene. Trinitrotoluene + 2 NADPH + 2 H+ <=> 4-Hydroxylamino-2,6-dinitrotoluene + 2 NADP+ + H2O (R08014, EC 1.-.-.-). Catalysed by N-ethylmaleimide reductase: BV902_13865.
- Trinitrotoluene <=> 4-Hydroxylamino-2,6-dinitrotoluene. Trinitrotoluene + 2 NADH + 2 H+ <=> 4-Hydroxylamino-2,6-dinitrotoluene + 2 NAD+ + H2O (R08017, EC 1.-.-.-). Catalysed by N-ethylmaleimide reductase: BV902_13865.
- Trinitrotoluene <=> 2-Hydroxylamino-4,6-dinitrotoluene. Trinitrotoluene + 2 NADH + 2 H+ <=> 2-Hydroxylamino-4,6-dinitrotoluene + 2 NAD+ + H2O (R08042, EC 1.-.-.-). Catalysed by N-ethylmaleimide reductase: BV902_13865.
- L-Fucose <=> L-Fucono-1,5-lactone. L-Fucose + NAD+ <=> L-Fucono-1,5-lactone + NADH + H+ (R08926, EC 1.1.1.122). Catalysed by D-threo-aldose 1-dehydrogenase: BV902_21720.
- L-Fucono-1,5-lactone <=> L-Fuconate. L-Fucono-1,5-lactone + H2O <=> L-Fuconate (R10689, EC 3.1.1.120). Catalysed by L-fucono-1,5-lactonase: BV902_22835.
- L-Fuconate <=> 2-Dehydro-3-deoxy-L-fuconate. L-Fuconate <=> 2-Dehydro-3-deoxy-L-fuconate + H2O (R03688, EC 4.2.1.68). Catalysed by L-fuconate dehydratase: BV902_14510.
- 1D-chiro-Inositol <=> 1-Keto-D-chiro-inositol. 1D-chiro-Inositol + NAD+ <=> 1-Keto-D-chiro-inositol + NADH + H+ (R09951, EC 1.1.1.369). Catalysed by myo-inositol 2-dehydrogenase / D-chiro-inositol 1-dehydrogenase: BV902_16610.
- beta-L-Fucopyranose <=> L-Fucono-1,5-lactone. beta-L-Fucopyranose + NADP+ <=> L-Fucono-1,5-lactone + NADPH + H+ (R13105, EC 1.1.1.435). Catalysed by L-fucose dehydrogenase: BV902_22830.
- 3,24-Dioxocholest-4-en-26-oyl-CoA <=> 3-Oxochol-4-en-24-oyl-CoA. 3,24-Dioxocholest-4-en-26-oyl-CoA + CoA <=> 3-Oxochol-4-en-24-oyl-CoA + Propanoyl-CoA (R13467, EC 2.3.1.16). Catalysed by acetyl-CoA acyltransferase: BV902_26330.
- 3,22-Dioxochol-4-en-24-oyl-CoA <=> 3-Oxopregnene-20-carboxyl-CoA. 3,22-Dioxochol-4-en-24-oyl-CoA + CoA <=> 3-Oxopregnene-20-carboxyl-CoA + Acetyl-CoA (R13471, EC 2.3.1.16). Catalysed by acetyl-CoA acyltransferase: BV902_26330.
- 3-[(3aS,4S,5R,7aS)-5-Hydroxy-7a-methyl-1-oxooctahydro-1H-inden-4-yl]-3-oxopropanoyl-CoA <=> (3aS,4S,5R,7aS)-5-Hydroxy-7a-methyl-1-oxooctahydro-1H-indene-4-carboxyl-CoA + Acetyl-CoA. 3-[(3aS,4S,5R,7aS)-5-Hydroxy-7a-methyl-1-oxooctahydro-1H-inden-4-yl]-3-oxopropanoyl-CoA + CoA <=> (3aS,4S,5R,7aS)-5-Hydroxy-7a-methyl-1-oxooctahydro-1H-indene-4-carboxyl-CoA + Acetyl-CoA (R13479, EC 2.3.1.16). Catalysed by acetyl-CoA acyltransferase: BV902_26330.
- 9-Carboxy-6-methyl-3,7-dioxononanoyl-CoA <=> 7-Carboxy-4-methyl-5-oxoheptanoyl-CoA. 9-Carboxy-6-methyl-3,7-dioxononanoyl-CoA + CoA <=> 7-Carboxy-4-methyl-5-oxoheptanoyl-CoA + Acetyl-CoA (R13483, EC 2.3.1.16). Catalysed by acetyl-CoA acyltransferase: BV902_26330.

## Other genes on the map
- BV902_01370: 5-dehydro-4-deoxy-D-glucuronate isomerase [K01815; EC 5.3.1.17]
- BV902_10070: diguanylate cyclase [K26933; EC 4.2.99.25]

## Modules complete in this genome
- Pentose phosphate pathway (Pentose phosphate cycle) (M00004)
- Pentose phosphate pathway, oxidative phase, glucose-6P => ribulose-5P (M00006)
- Pentose phosphate pathway, non-oxidative phase, fructose-6P => ribose-5P (M00007)
- Galacturonate degradation, bacteria, galacturonate => pyruvate + glyceraldehyde-3P (M00631)
- CAM (Crassulacean acid metabolism), dark (M00168)
- Methylcitrate cycle (M00982)
